pyruvate fermentation to butanoate in an organism or community that the file does not name
Subsystem of 1_BLASTP (AuReMe/MeneVal), a genome-scale metabolic model of an organism or community that the file does not name. It holds 3 reactions and 5 genes.
The model file names no subsystems; reactions are grouped by the subsystem or pathway that their identifiers have in BiGG, VMH, KEGG or MetaCyc, so a group may be only a fragment of its pathway.

1. pyruvate oxidoreductase (PYRUFLAVREDUCT-RXN)
   pyruvate + 2 an oxidized ferredoxin [iron-sulfur] cluster + CoA ⇌ CO2 + acetyl-CoA + 2 a reduced ferredoxin [iron-sulfur] cluster + H+  (cytosol)
   Genes: c1127

2. (S)-3-Hydroxybutanoyl-CoA:NAD+ oxidoreductase (RXN-11662)
   (S)-3-hydroxybutanoyl-CoA + NAD+ ⇌ NADH + H+ + acetoacetyl-CoA  (cytosol)
   Genes: (c2886) or (c4793) or (c2467)

3. (S)-3-hydroxybutanoyl-CoA dehydrogenase (RXN-11667)
   (S)-3-hydroxybutanoyl-CoA ⇌ crotonyl-CoA + H2O  (cytosol)
   Genes: (c5023) or (c2886)

Genes: c1127, c2886, c4793, c2467, c5023